Oxidative phosphorylation in Homo sapiens
Subsystem of blankName (saracardoso/Metabolic_Models), a genome-scale metabolic model of Homo sapiens. It holds 10 reactions and 100 genes.

- H2O + PPi → H+ + 2 Pi in the endoplasmic reticulum. MAR03975 (EC 3.6.1.1), encoded by LHPP or PPA2 or PRUNE1 or PPA1. PMID 10542310, 16300924. Closed in the default model.
- H2O + PPi → H+ + 2 Pi in the cytosol. MAR03977 (EC 3.6.1.1), encoded by LHPP or PPA2 or PRUNE1 or PPA1. PMID 10542310, 16300924. Closed in the default model.
- H2O + PPi → H+ + 2 Pi in the peroxisome. MAR03979 (EC 3.6.1.1), encoded by LHPP or PPA2 or PRUNE1 or PPA1. PMID 10542310, 16300924. Closed in the default model.
- FADH2 + ubiquinone → FAD + ubiquinol in the mitochondria. MAR06911 (EC 1.5.5.1), encoded by ETFB or ETFA or SDHC or ETFDH. Closed in the default model.
- H2O + PPi → H+ + 2 Pi in the mitochondria. MAR06912 (EC 3.6.1.1), encoded by LHPP or PPA2 or PRUNE1 or PPA1. PMID 10542310, 16300924.
- ADP [mitochondria] + Pi [mitochondria] + 3 H+ [inner mitochondria] → ATP [mitochondria] + 2 H+ [mitochondria] + H2O [mitochondria]. MAR06916 (EC 3.6.1.3, 3.6.1.5, 3.6.3.1, 3.6.3.10, 3.6.3.14, 3.6.3.8, 3.6.3.9, 3.6.4.3, 3.6.4.4, 3.6.4.6, 3.6.4.12, 3.6.4.13), encoded by ATP5F1D and ATP5F1B and ATP5PB and ATP5F1E and ATP5MC2 and ATP5F1A and ATP5MC3 and ATP5PF and ATP5MJ and ATP5MC1 and ATP5F1C and ATP5MG and ATP5PD and ATP5ME and ATP5MK and MT-ATP6 and MT-ATP8 and ATP5MF and ATP5PO. PMID 2687158.
- 5 H+ [mitochondria] + NADH [mitochondria] + ubiquinone [mitochondria] → NAD+ [mitochondria] + ubiquinol [mitochondria] + 4 H+ [inner mitochondria]. MAR06921 (EC 1.6.5.3), encoded by NDUFAB1 and NDUFS1 and NDUFB4 and NDUFB2 and NDUFB7 and NDUFC1 and NDUFS8 and NDUFS7 and NDUFB3 and NDUFA8 and NDUFA1 and NDUFA5 and NDUFA10 and NDUFA2 and NDUFB5 and NDUFA9 and NDUFB10 and NDUFS6 and NDUFB11 and NDUFB9 and NDUFC2 and NDUFS2 and NDUFV3 and NDUFS4 and NDUFB6 and NDUFB8 and NDUFV1 and NDUFS5 and NDUFA3 and NDUFA11 and NDUFV2 and NDUFB1 and NDUFA12 and NDUFA6 and NDUFA13 and COXFA4 and MT-ND6 and MT-ND2 and MT-ND5 and MT-ND3 and MT-ND4 and MT-ND1 and MT-ND4L and NDUFS3. PMID 8443209.
- 4 ferrocytochrome C [mitochondria] + 8 H+ [mitochondria] + O2 [mitochondria] → 4 ferricytochrome C [mitochondria] + 2 H2O [mitochondria] + 4 H+ [inner mitochondria]. MAR06914 (EC 1.9.3.1), encoded by COX6A1 and COX7A2 and COX6B1 and COX7C and COX4I2 and COX4I1 and COX7B and COX5B and COX6A2 and COX6B2 and COX7A1 and COX6C and COX7B2 and COX8A and COX5A and COX8C and MT-CO2 and MT-CO1 and MT-CO3. PMID 3030416. Closed in the default model.
- 2 ferricytochrome C [mitochondria] + 2 H+ [mitochondria] + ubiquinol [mitochondria] → 2 ferrocytochrome C [mitochondria] + ubiquinone [mitochondria] + 4 H+ [inner mitochondria]. MAR06918 (EC 1.10.2.2), encoded by UQCRC1 and UQCR11 and UQCRC2 and UQCRB and UQCRQ and UQCRFS1 and UQCRH and CYC1 and UQCR10 and MT-CYB. PMID 459885.
- 4 ferrocytochrome C [mitochondria] + 7.92 H+ [mitochondria] + O2 [mitochondria] → 4 ferricytochrome C [mitochondria] + 1.96 H2O [mitochondria] + 0.02 O2- [mitochondria] + 4 H+ [inner mitochondria]. CYOOm3i, encoded by COX6A1 and COX7A2 and COX6B1 and COX7C and COX4I2 and COX4I1 and COX7B and COX5B and COX6A2 and COX6B2 and COX7A1 and COX6C and COX7B2 and COX8A and COX5A and COX8C and MT-CO2 and MT-CO1 and MT-CO3.